# Cardiolipin Biosynthesis CL(10:0/18:2(9Z,11Z)/a-21:0/23:0) (SMP0178814)

Organism: Homo sapiens
Category: Metabolite Pathway / Metabolic

## Description
Cardiolipin (CL) is an important component of the inner mitochondrial membrane where it constitutes about 20% of the total lipid composition. It is essential for the optimal function of numerous enzymes that are involved in mitochondrial energy metabolism (Wikipedia). Cardiolipin biosynthesis occurs mainly in the mitochondria, but there also exists an alternative synthesis route for CDP-diacylglycerol that takes place in the endoplasmic reticulum. This second route may supplement this pathway. All membrane-localized enzymes are coloured dark green in the image. First, dihydroxyacetone phosphate (or glycerone phosphate) from glycolysis is used by the cytosolic enzyme glycerol-3-phosphate dehydrogenase [NAD(+)] to synthesize sn-glycerol 3-phosphate. Second, the mitochondrial outer membrane enzyme glycerol-3-phosphate acyltransferase esterifies an acyl-group to the sn-1 position of sn-glycerol 3-phosphate to form 1-acyl-sn-glycerol 3-phosphate (lysophosphatidic acid or LPA). Third, the enzyme 1-acyl-sn-glycerol-3-phosphate acyltransferase converts LPA into phosphatidic acid (PA or 1,2-diacyl-sn-glycerol 3-phosphate) by esterifying an acyl-group to the sn-2 position of the glycerol backbone. PA is then transferred to the inner mitochondrial membrane to continue cardiolipin synthesis. Fourth, magnesium-dependent phosphatidate cytidylyltransferase catalyzes the conversion of PA into CDP-diacylglycerol. Fifth, CDP-diacylglycerol--glycerol-3-phosphate 3-phosphatidyltransferase synthesizes phosphatidylglycerophosphate (PGP). Sixth, phosphatidylglycerophosphatase and protein-tyrosine phosphatase dephosphorylates PGP to form phosphatidylglycerol (PG). Last, cardiolipin synthase catalyzes the synthesis of cardiolipin by transferring a phosphatidyl group from a second CDP-diacylglycerol to PG. It requires a divalent metal cation cofactor.

## References
PMID 16678169, PMID 21173190, PMID 22409430, PMID 16460752, PMID 24549054, PMID 7772607, PMID 14702039, PMID 17974005